One subsystem of Lactobacillus plantarum WCFS1 SEED model (ModelSEED/ProjectNotebooks), a genome-scale metabolic model of Lactiplantibacillus plantarum WCFS1: 7 reactions and 12 genes.

1. Shikimate:NADP+ 5-oxidoreductase, EC 1.1.1.25
   NADP + Shikimate ⇌ NADPH + H+ + 3-Dehydroshikimate  (cytosol)
   Genes: peg.2836 or (peg.2840 and peg.2841) or peg.903

2. Phosphoenolpyruvate:D-erythrose-4-phosphate, EC 2.5.1.54
   H2O + Phosphoenolpyruvate + D-Erythrose4-phosphate → Phosphate + H+ + DAHP  (cytosol)
   Genes: peg.1697 and peg.904

3. 2-Dehydro-3-deoxy-D-arabino-heptonate 7-phosphate phosphate-lyase, EC 4.2.3.4
   DAHP → Phosphate + H+ + 5-Dehydroquinate  (cytosol)
   Genes: peg.905

4. 3-Dehydroquinate hydro-lyase, EC 4.2.1.10
   5-Dehydroquinate → H2O + 3-Dehydroshikimate  (cytosol)
   Genes: peg.2307 or peg.2835

5. ATP:shikimate 3-phosphotransferase, EC 2.7.1.71
   ATP + Shikimate ⇌ ADP + 3-phosphoshikimate  (cytosol)
   Genes: peg.1692

6. Phosphoenolpyruvate:3-phosphoshikimate, EC 2.5.1.19
   Phosphoenolpyruvate + 3-phosphoshikimate ⇌ Phosphate + H+ + 5-O--1-Carboxyvinyl-3-phosphoshikimate  (cytosol)
   Genes: peg.1694

7. 5-O-(1-Carboxyvinyl)-3-phosphoshikimate phosphate-lyase, EC 4.2.3.5
   5-O--1-Carboxyvinyl-3-phosphoshikimate → Phosphate + H+ + Chorismate  (cytosol)
   Genes: peg.1696

Subsystem: Common Pathway For Synthesis of Aromatic Compounds (DAHP synthase to chorismate)